A KEGG organism pathway
Organism: Arthrobacter sp. YN (Prokaryotes > Bacteria > Actinomycetota > Arthrobacter)
The steps and any description are KEGG's general ones. This genome's genes are matched to them by orthology.
Only part of this genome's gene assignments is listed here.

Reaction sequence 1
1. D-Glucuronate <=> D-Fructuronate (R01482, EC 5.3.1.12). Catalysed by glucuronate isomerase: CGK93_02845.
2. D-Fructuronate <=> D-Mannonate. D-Mannonate + NAD+ <=> D-Fructuronate + NADH + H+ (R02454, EC 1.1.1.57). Catalysed by fructuronate reductase: CGK93_02850.
3. D-Mannonate <=> 2-Dehydro-3-deoxy-D-gluconate. D-Mannonate <=> 2-Dehydro-3-deoxy-D-gluconate + H2O (R05606, EC 4.2.1.8). Catalysed by mannonate dehydratase: CGK93_02855.
4. 2-Dehydro-3-deoxy-D-gluconate <=> 2-Dehydro-3-deoxy-6-phospho-D-gluconate. ATP + 2-Dehydro-3-deoxy-D-gluconate <=> ADP + 2-Dehydro-3-deoxy-6-phospho-D-gluconate (R01541, EC 2.7.1.45). Catalysed by 2-dehydro-3-deoxygluconokinase: CGK93_22355.
5. 2-Dehydro-3-deoxy-6-phospho-D-gluconate <=> Pyruvate + D-Glyceraldehyde 3-phosphate. 2-Dehydro-3-deoxy-6-phospho-D-gluconate <=> D-Glyceraldehyde 3-phosphate + Pyruvate (R05605, EC 4.1.2.14). Catalysed by 2-dehydro-3-deoxyphosphogluconate aldolase / (4S)-4-hydroxy-2-oxoglutarate aldolase: CGK93_22135, CGK93_22350.

Further reactions
- UDP-glucose <=> UDP-glucuronate. UDP-glucose + H2O + 2 NAD+ <=> UDP-glucuronate + 2 NADH + 2 H+ (R00286, EC 1.1.1.22). Catalysed by UDPglucose 6-dehydrogenase: CGK93_06250.
- beta-D-Glucuronoside => D-Glucuronate. H2O + beta-D-Glucuronoside <=> D-Glucuronate + Alcohol (R01478, EC 3.2.1.31). Catalysed by beta-glucuronidase: CGK93_10385.
- Xylitol <=> D-Xylulose. Xylitol + NAD+ <=> D-Xylulose + NADH + H+ (R01896, EC 1.1.1.14). Catalysed by L-iditol 2-dehydrogenase: CGK93_11330.
- D-Xylulose <=> D-Xylulose 5-phosphate. ATP + D-Xylulose <=> ADP + D-Xylulose 5-phosphate (R01639, EC 2.7.1.17). Catalysed by xylulokinase: xylB (CGK93_20740).
- D-Glucose 1-phosphate => UDP-glucose. UTP + D-Glucose 1-phosphate <=> Diphosphate + UDP-glucose (R00289, EC 2.7.7.9). Catalysed by UTP--glucose-1-phosphate uridylyltransferase: galU (CGK93_04740), galU (CGK93_16340).
- D-Galacturonate <=> D-Tagaturonate (R01983, EC 5.3.1.12). Catalysed by glucuronate isomerase: CGK93_02845.
- L-Xylulose <=> L-Xylulose 1-phosphate. ATP + L-Xylulose <=> ADP + L-Xylulose 1-phosphate (R01902, EC 2.7.1.5). Catalysed by rhamnulokinase: CGK93_20795.
- L-Xylulose <=> L-Lyxose (R01906, EC 5.3.1.-). Catalysed by L-rhamnose isomerase / sugar isomerase: rhaI (CGK93_20785).
- D-Xylose <=> D-Xylulose (R01432, EC 5.3.1.5). Catalysed by xylose isomerase: xylA (CGK93_20735).
- Xylitol => D-Xylose. Xylitol + Oxygen <=> D-Xylose + Hydrogen peroxide (R07152, EC 1.1.3.41). Catalysed by alditol oxidase: CGK93_00345.
- 2-Dehydro-3-deoxy-D-gluconate <=> (4S)-4,6-Dihydroxy-2,5-dioxohexanoate. 2-Dehydro-3-deoxy-D-gluconate + NAD+ <=> (4S)-4,6-Dihydroxy-2,5-dioxohexanoate + NADH + H+ (R01542, EC 1.1.1.127). Catalysed by 2-dehydro-3-deoxy-D-gluconate 5-dehydrogenase: CGK93_22345.
- D-Ribulose 5-phosphate <=> D-Xylulose 5-phosphate (R01529, EC 5.1.3.1). Catalysed by ribulose-phosphate 3-epimerase: rpe (CGK93_09570).
- D-Ribulose <=> D-Ribulose 5-phosphate. ATP + D-Ribulose <=> ADP + D-Ribulose 5-phosphate (R01526, EC 2.7.1.16). Catalysed by L-ribulokinase: araB (CGK93_20750).
- L-Arabinose <=> L-Ribulose (R01761, EC 5.3.1.4). Catalysed by L-arabinose isomerase: CGK93_20760.
- L-Ribulose <=> L-Ribulose 5-phosphate. ATP + L-Ribulose <=> ADP + L-Ribulose 5-phosphate (R02439, EC 2.7.1.16). Catalysed by L-ribulokinase: araB.
- L-Ribulose 5-phosphate <=> D-Xylulose 5-phosphate (R05850, EC 5.1.3.4). Catalysed by L-ribulose-5-phosphate 4-epimerase: CGK93_20755.

This pathway is Pentose and glucuronate interconversions - Arthrobacter sp. YN.
KEGG pathway arn00040
Class: Metabolism > Carbohydrate metabolism

Modules complete in this genome
- Glucuronate degradation, glucuronate => pyruvate + glyceraldehyde-3P (M00061)
